KBase model GCF_000284375.1: Alanine, aspartate and glutamate metabolism
Organism: Bradyrhizobium japonicum USDA 6
15 reactions and 35 genes.
The model file names no subsystems; reactions are grouped by the subsystem or pathway that their identifiers have in BiGG, VMH, KEGG or MetaCyc, so a group may be only a fragment of its pathway.

reaction | equation | compartment | EC | gene rule | PMID
rxn00503_c0: (S)-1-pyrroline-5-carboxylate:NAD+ oxidoreductase | 2 H2O + NAD + 1-Pyrroline-5-carboxylate <=> NADH + L-Glutamate + H+ | cytosol | 1.5.1.12 | BJ6T_RS10260 | -
rxn00555_c0: L-glutamine:D-fructose-6-phosphate isomerase (deaminating) | L-Glutamine + D-fructose-6-phosphate <=> L-Glutamate + D-Glucosamine phosphate | cytosol | 2.6.1.16 | BJ6T_RS30375 and BJ6T_RS24450 and BJ6T_RS39170 | -
rxn00182_c0: L-Glutamate:NAD+ oxidoreductase (deaminating) | H2O + NAD + L-Glutamate <=> NADH + NH3 + 2-Oxoglutarate + H+ | cytosol | 1.4.1.2, 1.4.1.3, 1.4.1.4 | BJ6T_RS06010 | -
rxn01204_c0: 4-Aminobutanoate:2-oxoglutarate aminotransferase | 2-Oxoglutarate + GABA <=> L-Glutamate + 4-Oxobutanoate | cytosol | 2.6.1.19 | BJ6T_RS37985 | -
rxn00187_c0: L-Glutamate:ammonia ligase (ADP-forming) | ATP + NH3 + L-Glutamate => ADP + Phosphate + L-Glutamine + H+ | cytosol | 6.3.1.2 | BJ6T_RS10850 or (BJ6T_RS23465 and BJ6T_RS22790) or BJ6T_RS27040 | -
rxn00416_c0: L-aspartate:L-glutamine amido-ligase (AMP-forming) | H2O + ATP + L-Aspartate + L-Glutamine => PPi + AMP + L-Glutamate + 2 H+ + L-Asparagine | cytosol | 6.3.5.4 | BJ6T_RS17685 and BJ6T_RS30485 | -
rxn00260_c0: L-Aspartate:2-oxoglutarate aminotransferase | 2-Oxoglutarate + L-Aspartate <=> L-Glutamate + Oxaloacetate | cytosol | 2.6.1.1 | BJ6T_RS26165 and BJ6T_RS12515 and BJ6T_RS29365 and BJ6T_RS29085 and BJ6T_RS09195 and BJ6T_RS14485 and BJ6T_RS37185 | -
rxn00085_c0: L-Glutamate:NADP+ oxidoreductase (transaminating) | NADP + 2 L-Glutamate <=> NADPH + 2-Oxoglutarate + L-Glutamine + H+ | cytosol | 1.4.1.13 | BJ6T_RS07960 and BJ6T_RS07965 and BJ6T_RS12915 | -
rxn00189_c0: L-Glutamine amidohydrolase | H2O + L-Glutamine => NH3 + L-Glutamate | cytosol | 3.5.1.2, 3.5.1.38, 6.3.5.4 | (BJ6T_RS28370 and BJ6T_RS20090 and BJ6T_RS15725) or (BJ6T_RS29210 and BJ6T_RS24720) | -
rxn00342_c0: L-Asparagine amidohydrolase | H2O + L-Asparagine => NH3 + L-Aspartate | cytosol | 3.5.1.1, 3.5.1.38 | BJ6T_RS22785 | -
rxn00262_c0: L-Aspartic acid:oxygen oxidoreductase (deaminating) | H2O + O2 + L-Aspartate => NH3 + H2O2 + Oxaloacetate | cytosol | 1.4.3.16, 1.4.3.2 | BJ6T_RS35055 | -
rxn01434_c0: L-Citrulline:L-aspartate ligase (AMP-forming) | ATP + L-Aspartate + Citrulline <=> PPi + AMP + 2 H+ + L-Argininosuccinate | cytosol | 6.3.4.5 | BJ6T_RS02385 | -
rxn00802_c0: 2-(Nomega-L-arginino)succinate arginine-lyase (fumarate-forming) | L-Argininosuccinate <=> L-Arginine + Fumarate | cytosol | 4.3.2.1 | BJ6T_RS07220 | -
rxn00347_c0: L-Aspartate ammonia-lyase | L-Aspartate <=> NH3 + Fumarate | cytosol | 3.5.1.38, 4.3.1.1 | BJ6T_RS06705 and BJ6T_RS11255 | -
rxn00278_c0: L-Alanine:NAD+ oxidoreductase (deaminating) | H2O + NAD + L-Alanine <=> NADH + NH3 + Pyruvate + H+ | cytosol | 1.4.1.1 | BJ6T_RS38675 and BJ6T_RS31615 | -